Amino Acid Metabolism in an organism or community that the file does not name
Subsystem of NT5042 (franciscozorrilla/melanie_screen_GEMs), a genome-scale metabolic model of an organism or community that the file does not name. It holds 3 reactions and 2 genes.
The model file names no subsystems; reactions are grouped by the subsystem or pathway that their identifiers have in BiGG, VMH, KEGG or MetaCyc, so a group may be only a fragment of its pathway.

1. L-alanine dehydrogenase, EC 1.4.1.1
   L-Alanine + H2O + NAD+ -> H+ + NADH + Ammonium + Pyruvate  (cytosol)
   Genes: NC_014334_2_1955

2. Pyridoxal-5-phosphate synthase
   Glyceraldehyde 3-phosphate + L-Glutamine + Alpha-D-Ribose 5-phosphate -> L-Glutamate + H+ + 3 H2O + Phosphate + Pyridoxal 5'-phosphate  (cytosol)

3. Ornithine transacetylase, EC 2.3.1.35
   N2-Acetyl-L-ornithine + L-Glutamate <-> N-Acetyl-L-glutamate + Ornithine  (cytosol)
   Genes: NC_014334_2_2655

Genes: NC_014334_2_1955, NC_014334_2_2655